Pentose phosphate pathway in Salmonella enterica subsp enterica serovar Heidelberg str CFSAN00325
Subsystem of AGORA2 Salmonella enterica subsp enterica serovar Heidelberg str CFSAN00325, a genome-scale metabolic model of Salmonella enterica subsp enterica serovar Heidelberg str CFSAN00325, version 2.01. It holds 28 reactions and 30 genes.

- 5-Dehydro-D-gluconate + H+ + NADPH ⇌ D-gluconate + NADP+ in the cytosol. 5-dehydro-D-gluconate reductase (EC 1.1.1.69), encoded by CFSAN00325_RS40960. MetaNetX MNXR7181.
- ATP + D-gluconate → 6-Phospho-D-gluconate + ADP + H+ in the cytosol. gluconokinase (EC 2.7.1.12), encoded by CFSAN00325_RS34840 or CFSAN00325_RS40970. Rhea 19436; KEGG R01737; MetaNetX MNXR100390.
- 6-Phospho-D-gluconate → 2-Dehydro-3-deoxy-D-gluconate 6-phosphate + H2O in the cytosol. 6-phosphogluconate dehydratase (EC 4.2.1.12), encoded by 1182167.3.1629_2.peg. MetaNetX MNXR1874.
- 2-Dehydro-3-deoxy-D-gluconate 6-phosphate → Glyceraldehyde 3-phosphate + Pyruvate in the cytosol. 2-dehydro-3-deoxy-phosphogluconate aldolase (EC 4.1.2.14), no gene assigned.
- Glyceraldehyde 3-phosphate + Sedoheptulose 7-phosphate ⇌ D-Erythrose 4-phosphate + D-Fructose 6-phosphate in the cytosol. Transaldolase (EC 2.2.1.2), encoded by 1182167.3.189_41.peg or 1182167.3.2454_41.peg or 1182167.3.3741_41.peg. KEGG R01827; MetaNetX MNXR104715.
- Sedoheptulose 1,7-bisphosphate ⇌ Dihydroxyacetone phosphate + D-Erythrose 4-phosphate in the cytosol. Sedoheptulose 1,7-bisphosphate D-glyceraldehyde-3-phosphate-lyase (EC 4.1.2.13), encoded by CFSAN00325_RS42475 or CFSAN00325_RS30565. MetaNetX MNXR2186.
- D-Erythrose 4-phosphate + D-xylulose 5-phosphate(2-) ⇌ D-Fructose 6-phosphate + Glyceraldehyde 3-phosphate in the cytosol. Transketolase (EC 2.2.1.1), encoded by 1182167.3.190_42.peg or 1182167.3.1901_44.peg or 1182167.3.1902_43.peg or 1182167.3.3947_42.peg. KEGG R01830; MetaNetX MNXR104869.
- alpha-D-Ribose 5-phosphate + D-xylulose 5-phosphate(2-) ⇌ Glyceraldehyde 3-phosphate + Sedoheptulose 7-phosphate in the cytosol. Transketolase (EC 2.2.1.1), encoded by 1182167.3.190_42.peg or 1182167.3.1901_44.peg or 1182167.3.1902_43.peg or 1182167.3.3947_42.peg. MetaNetX MNXR104868.
- ATP + Sedoheptulose 7-phosphate → ADP + H+ + Sedoheptulose 1,7-bisphosphate in the cytosol. ATPSedoheptulose 7-phosphate 1-phosphotransferase (EC 2.7.1.11), encoded by CFSAN00325_RS35850. MetaNetX MNXR4174.
- 6-Phospho-D-gluconate + NADP+ → CO2 + NADPH + D-ribulose 5-phosphate(2-) in the cytosol. Phosphogluconate Dehydrogenase (EC 1.1.1.351, 1.1.1.44), encoded by 1182167.3.1432_18.peg. Rhea 10119; KEGG R01528; MetaNetX MNXR100389.
- D-ribulose 5-phosphate(2-) ⇌ D-xylulose 5-phosphate(2-) in the cytosol. Ribulose 5-Phosphate 3-Epimerase (EC 5.1.3.1), encoded by CFSAN00325_RS35125 or CFSAN00325_RS42255 or CFSAN00325_RS35765. KEGG R01529; MetaNetX MNXR104083.
- alpha-D-Ribose 5-phosphate ⇌ D-ribulose 5-phosphate(2-) in the cytosol. Ribose-5-Phosphate Isomerase (EC 5.3.1.6), encoded by 1182167.3.3896_40.peg. MetaNetX MNXR104084.
- ATP + 2-deoxy-D-ribose → 2-deoxy-D-ribose 5-phosphate(2-) + ADP + H+ in the cytosol. Deoxyribokinase (EC 2.7.1.15), encoded by CFSAN00325_RS39355 or CFSAN00325_RS27035. Rhea 30874; KEGG R02750; MetaNetX MNXR97781.
- 2-deoxy-D-ribose 5-phosphate(2-) → Acetaldehyde + Glyceraldehyde 3-phosphate in the cytosol. Deoxyribose-Phosphate Aldolase (EC 4.1.2.4), no gene assigned. Rhea 12824; KEGG R01066; MetaNetX MNXR97787.
- 2-Deoxy-D-ribose 1-phosphate ⇌ 2-deoxy-D-ribose 5-phosphate(2-) in the cytosol. 2-Deoxy-D-Ribose 1-Phosphate 1, 5-Phosphomutase Ec:5.4.2.7, encoded by CFSAN00325_RS41370. MetaNetX MNXR4396.
- D-Glucose 6-phosphate + NADP+ → 6-phospho-D-glucono-1,5-lactone + H+ + NADPH in the cytosol. glucose 6-phosphate dehydrogenase, encoded by CFSAN00325_RS31810.
- 6-phospho-D-glucono-1,5-lactone + H2O → 6-Phospho-D-gluconate + H+ in the cytosol. 6-Phosphogluconolactonase (EC 3.1.1.31), encoded by 1182167.3.257_32.peg. Rhea 12559; KEGG R02035; MetaNetX MNXR102539.
- D-glucose [periplasm] + H2O [periplasm] + Ubiquinone-8 [cytosol] → D-gluconate [periplasm] + H+ [periplasm] + Ubiquinol-8 [cytosol]. Glucose dehydrogenase (ubiquinone-8 as acceptor), periplasmatic, no gene assigned.
- beta D-glucose + Menaquinone 8 ⇌ Gluconolactone + Menaquinol 8 in the cytosol. beta-D-Glucose:quinone 1-oxoreductase (menaquinone), encoded by 1182167.3.2724_17.peg or 1182167.3.337_17.peg.
- beta D-glucose + Ubiquinone-8 → Gluconolactone + Ubiquinol-8 in the cytosol. beta-D-Glucose:quinone 1-oxoreductase (ubiquinone), irreversible, encoded by 1182167.3.2724_17.peg or 1182167.3.337_17.peg.
- 5-Dehydro-D-gluconate + H+ + NADH ⇌ L-Idonate + NAD+ in the cytosol. L-idonate 5-dehydrogenase (EC 1.1.1.264), encoded by CFSAN00325_RS40965. MetaNetX MNXR21918.
- 5-Dehydro-D-gluconate + H+ + NADPH → L-Idonate + NADP+ in the cytosol. L-indonate 5-dehydrogenase (NADP) (EC 1.1.1.264), encoded by CFSAN00325_RS40965. MetaNetX MNXR6719.
- alpha-D-Ribose 1-phosphate ⇌ alpha-D-Ribose 5-phosphate in the cytosol. Phosphopentomutase (EC 5.4.2.-, 5.4.2.2, 5.4.2.7), encoded by CFSAN00325_RS41370. MetaNetX MNXR103115.
- ATP + alpha-D-Ribose 5-phosphate ⇌ AMP + H+ + 5-Phospho-alpha-D-ribose 1-diphosphate in the cytosol. Phosphoribosylpyrophosphate Synthetase (EC 2.7.6.1), encoded by CFSAN00325_RS32310. MetaNetX MNXR103215.
- ATP + D-ribose → ADP + H+ + alpha-D-Ribose 5-phosphate in the cytosol. Ribokinase (EC 2.7.1.15), encoded by CFSAN00325_RS27035 or CFSAN00325_RS39355. MetaNetX MNXR103431.
- ATP + D-ribulose → ADP + H+ + D-ribulose 5-phosphate(2-) in the cytosol. D-Ribulokinase (EC 2.7.1.47), encoded by CFSAN00325_RS37195.
- ATP + L-Ribulose → ADP + H+ + L-Ribulose 5-phosphate in the cytosol. L-ribulokinase (L-ribulose) (EC 2.7.1.16), encoded by CFSAN00325_RS37195. MetaNetX MNXR5448.
- ATP + D-xylulose → ADP + H+ + D-xylulose 5-phosphate(2-) in the cytosol. Xylulokinase (EC 2.7.1.17), encoded by CFSAN00325_RS34255. KEGG R01639; MetaNetX MNXR105255.

Genes: CFSAN00325_RS40960, CFSAN00325_RS39355, CFSAN00325_RS27035, 1182167.3.1629_2.peg, CFSAN00325_RS42475, CFSAN00325_RS30565, CFSAN00325_RS31810, 1182167.3.1432_18.peg, CFSAN00325_RS34840, CFSAN00325_RS40970, 1182167.3.2724_17.peg, 1182167.3.337_17.peg, CFSAN00325_RS40965, CFSAN00325_RS35850, 1182167.3.257_32.peg, CFSAN00325_RS41370, CFSAN00325_RS32310, CFSAN00325_RS37195, CFSAN00325_RS35125, CFSAN00325_RS42255, CFSAN00325_RS35765, 1182167.3.3896_40.peg, 1182167.3.189_41.peg, 1182167.3.2454_41.peg, 1182167.3.3741_41.peg, 1182167.3.190_42.peg, 1182167.3.1901_44.peg, 1182167.3.1902_43.peg, 1182167.3.3947_42.peg, CFSAN00325_RS34255